Cardiolipin Biosynthesis CL(14:1(11Z)/16:0/16:0/26:1(11Z)) (SMP0009121, PW009979)

Organism: Saccharomyces cerevisiae
Category: Metabolic

Reactions:
1. Hydrogen Ion + Glycerone phosphate + NADPH => NADP + Glycerol 3-phosphate
2. (2E)-Hexadecenoyl-CoA + Glycerol 3-phosphate => Coenzyme A + 1-palmitoylglycerol 3-phosphate; catalysed by Glycerol-3-phosphate O-acyltransferase (GPT2, SCT1)
3. Palmityl-CoA + 1-palmitoylglycerol 3-phosphate => Coenzyme A + PA(14:1(11Z)/16:0); catalysed by oleoyl-CoA: lysophosphatidate acyltransferase (LOA1, ALE1, TGL4, SLC1, TGL5)
4. Transport: PA(14:1(11Z)/16:0) [Mitochondrial Outer Membrane] => PA(14:1(11Z)/16:0) [Inner Membrane]; transporter: Ups1/Mdm35p heterodimer (UPS1, MDM35)
5. Transport: PA(14:1(11Z)/16:0) [Endoplasmic Reticulum] => PA(14:1(11Z)/16:0) [Mitochondrial Outer Membrane]; transporter: ERMES COMPLEX (MMM1, MDM12, MDM10, MDM34)
6. PA(14:1(11Z)/16:0) + Cytidine triphosphate + Hydrogen Ion => CDP-DG(14:1(11Z)/16:0) + Pyrophosphate; catalysed by Phosphatidate cytidylyltransferase (CDS1, TAM41); EC 2.7.7.41
7. CDP-DG(14:1(11Z)/16:0) + Glycerol 3-phosphate => Cytidine monophosphate + PGP(14:1(11Z)/16:0) + Hydrogen Ion; catalysed by CDP-diacylglycerol--glycerol-3-phosphate 3-phosphatidyltransferase (PGS1); EC 2.7.8.5
8. Water + PGP(14:1(11Z)/16:0) => PG(14:1(11Z)/16:0) + Phosphate; catalysed by Phosphatidylglycerophosphatase GEP4, mitochondrial (GEP4); EC 3.1.3.27
9. CDP-DG(16:0/26:1(11Z)) + PG(14:1(11Z)/16:0) => Cytidine monophosphate + Hydrogen Ion + CL(14:1(11Z)/16:0/16:0/26:1(11Z)); catalysed by Cardiolipin synthase (CMP-forming) (CRD1); EC 2.7.8.41
10. CL(14:1(11Z)/16:0/16:0/26:1(11Z)) => CL(14:1(11Z)/16:0/16:0/26:1(11Z)) (the change is not specified)
11. CL(14:1(11Z)/16:0/16:0/26:1(11Z)) => 1-MLCL(0:0/16:0/16:0/16:0); catalysed by lipase Cldp1 (CENPK1137D_3078)
12. 1-MLCL(0:0/16:0/16:0/16:0) => 2-MLCL(16:0/16:0/16:0/0:0)
13. 2-MLCL(16:0/16:0/16:0/0:0) => 2-MLCL(16:0/16:0/16:0/0:0) (the change is not specified)
14. 2-MLCL(16:0/16:0/16:0/0:0) => CL(14:1(11Z)/16:0/16:0/26:1(11Z)); catalysed by transacylase Taz1p (CENPK1137D_1833)

Proteins:
Glycerol-3-phosphate O-acyltransferase 2 (GPT2, P36148); Glycerol-3-phosphate O-acyltransferase 1 (SCT1, P32784); acyl-CoA:lyso-phospholipid acyltransferase (ALE1, Q08548); Probable 1-acyl-sn-glycerol-3-phosphate acyltransferase (SLC1, P33333); Lipase 4 (TGL4, P36165); Lysophosphatidic acid:oleoyl-CoA acyltransferase 1 (LOA1, Q06508); Lipase 5 (TGL5, Q12043); CDP-diacylglycerol--glycerol-3-phosphate 3-phosphatidyltransferase (PGS1, P25578); Phosphatidate cytidylyltransferase, mitochondrial (TAM41, P53230); Phosphatidylglycerophosphatase GEP4, mitochondrial (GEP4, P38812); Protein UPS1, mitochondrial (UPS1, Q05776); Mitochondrial distribution and morphology protein 34 (MDM34, P53083); Phosphatidate cytidylyltransferase (CDS1, P38221); Mitochondrial distribution and morphology protein 35 (MDM35, O60200); Maintenance of mitochondrial morphology protein 1 (MMM1, P41800); Mitochondrial distribution and morphology protein 10 (MDM10, P18409); Mitochondrial distribution and morphology protein 12 (MDM12, Q92328); Cardiolipin synthase (CMP-forming) (CRD1, Q07560); lipase Cldp1 (CENPK1137D_3078, N1P9W4); transacylase Taz1p (CENPK1137D_1833, N1NWI7)

Metabolites:
(2E)-Hexadecenoyl-CoA; 1-MLCL(0:0/16:0/16:0/16:0); 1-palmitoylglycerol 3-phosphate; 2-MLCL(16:0/16:0/16:0/0:0); CDP-DG(14:1(11Z)/16:0); CDP-DG(16:0/26:1(11Z)); CL(14:1(11Z)/16:0/16:0/26:1(11Z)); Coenzyme A; Cytidine monophosphate; Cytidine triphosphate; Glycerol 3-phosphate; Glycerone phosphate; Hydrogen Ion; NADP; NADPH; PA(14:1(11Z)/16:0); PG(14:1(11Z)/16:0); PGP(14:1(11Z)/16:0); Palmityl-CoA; Phosphate; Pyrophosphate; Water

Summary:
The biosynthesis of cardiolipin (CL) begins in the endoplasmic reticulum. Glycerone phosphate interacts with an NADPH resulting in the release of NADP and glycerol 3-phosphate. Glycerol 3-phosphate reacts with glycerol-3-phosphate O-acyltransferase resulting in the release of 1-acyl-sn-glycerol 3-phosphate (lysophosphatidic acid or LysoPA). The resulting compound reacts with an acyl-CoA via lysophosphatidate acyltransferase, resulting in the release of a phosphatidic acid (PA or 1,2-diacyl-sn-glycerol 3-phosphate). Phosphatidic acid is transported to the mitochondrial outer membrane. Once in, it gets transported into the mitochondrial inner membrane. The phosphatidic acid reacts with cytidine triphosphate through a phosphatidate cytidyltransferase resulting in the release of a CDP-diacylglycerol (CDP-DG). The resulting compound reacts with a glycerol 3-phosphate through a CDP-diacylglycerol-glycerol-3-phosphate 3-phosphatidyltransferase resulting in the release of cytidine monophosphate and phosphatidylglycerophosphate (PGP). PGP reacts with phosphatidylglycerophosphatase GEP4 resulting in the release of phosphatidylglycerol (PG). PG reacts with a CDP-DG through a cardiolipin synthase resulting in the release of CL and cytidine monophosphate. Cardiolipin remodelling begins with the removal of an acyl chain to form 1-monolysocardiolipin (1-MLCL) via the lipase Cld1p. This is followed by the enzyme Taz1p transferring an acyl chain from a phospholipid (e.g. phosphatidylcholine) to reform cardiolipin.